Valine, leucine and isoleucine degradation - Mycobacterium avium subsp. paratuberculosis E1
KEGG pathway mavi00280
Organism: Mycobacterium avium subsp. paratuberculosis E1 (Prokaryotes > Bacteria > Actinomycetota > Mycobacterium)
Genes are placed on KEGG's reference pathway by orthology. The organism may not use every step.
Class: Metabolism > Amino acid metabolism

## Propanoyl-CoA metabolism, propanoyl-CoA => succinyl-CoA (module M00741, complete in this genome)
Step 1: Propanoyl-CoA => (S)-Methylmalonyl-CoA. ATP + Propanoyl-CoA + HCO3- <=> ADP + Orthophosphate + (S)-Methylmalonyl-CoA (R01859, EC 6.4.1.3). Catalysed by acetyl-CoA/propionyl-CoA/long-chain acyl-CoA carboxylase, biotin carboxylase, biotin carboxyl carrier protein: RC58_01800; acetyl-CoA/propionyl-CoA carboxylase carboxyl transferase subunit: RC58_09120; propionyl-CoA/long-chain acyl-CoA carboxylase carboxyl transferase subunit: RC58_01825; acyl-CoA carboxylase epsilon subunit: RC58_01820.
Step 2: (S)-Methylmalonyl-CoA <=> (R)-Methylmalonyl-CoA. (R)-Methylmalonyl-CoA <=> (S)-Methylmalonyl-CoA (R02765, EC 5.1.99.1). Catalysed by methylmalonyl-CoA/ethylmalonyl-CoA epimerase: RC58_06875.
Step 3: (R)-Methylmalonyl-CoA <=> Succinyl-CoA (R00833, EC 5.4.99.2). Catalysed by methylmalonyl-CoA mutase: RC58_13035, RC58_13040; methylmalonyl-CoA mutase, N-terminal domain: RC58_15815; methylmalonyl-CoA mutase, C-terminal domain: RC58_15810.

## Leucine degradation, leucine => acetoacetate + acetyl-CoA (module M00036, partly present)
Step 1: L-Leucine <=> 4-Methyl-2-oxopentanoate. L-Leucine + 2-Oxoglutarate <=> 4-Methyl-2-oxopentanoate + L-Glutamate (R01090, EC 2.6.1.42). Catalysed by branched-chain amino acid aminotransferase: RC58_09380.
Step 2: 4-Methyl-2-oxopentanoate + Enzyme N6-(lipoyl)lysine => [Dihydrolipoyllysine-residue (2-methylpropanoyl)transferase] S-(3-methylbutanoyl)dihydrolipoyllysine. 4-Methyl-2-oxopentanoate + Thiamin diphosphate <=> 3-Methyl-1-hydroxybutyl-ThPP + CO2 (R07601, EC 1.2.4.4). Catalysed by 2-oxoisovalerate dehydrogenase E1 component subunit alpha: RC58_07525; 2-oxoisovalerate dehydrogenase E1 component subunit beta: RC58_07530. Then: 3-Methyl-1-hydroxybutyl-ThPP + Enzyme N6-(lipoyl)lysine <=> [Dihydrolipoyllysine-residue (2-methylpropanoyl)transferase] S-(3-methylbutanoyl)dihydrolipoyllysine + Thiamin diphosphate (R07602, EC 1.2.4.4). Catalysed by 2-oxoisovalerate dehydrogenase E1 component subunit alpha: RC58_07525; 2-oxoisovalerate dehydrogenase E1 component subunit beta: RC58_07530.
Step 3: [Dihydrolipoyllysine-residue (2-methylpropanoyl)transferase] S-(3-methylbutanoyl)dihydrolipoyllysine => 3-Methylbutanoyl-CoA + Enzyme N6-(dihydrolipoyl)lysine. 3-Methylbutanoyl-CoA + Enzyme N6-(dihydrolipoyl)lysine <=> CoA + [Dihydrolipoyllysine-residue (2-methylpropanoyl)transferase] S-(3-methylbutanoyl)dihydrolipoyllysine (R04097, EC 2.3.1.168). Catalysed by 2-oxoisovalerate dehydrogenase E2 component (dihydrolipoyl transacylase): RC58_07535.
Step 4: Enzyme N6-(dihydrolipoyl)lysine => Enzyme N6-(lipoyl)lysine. Enzyme N6-(dihydrolipoyl)lysine + NAD+ <=> Enzyme N6-(lipoyl)lysine + NADH + H+ (R07618, EC 1.8.1.4). Catalysed by dihydrolipoyl dehydrogenase: RC58_20230.
Step 5: From the product of step 3: 3-Methylbutanoyl-CoA => 3-Methylcrotonyl-CoA. 3-Methylbutanoyl-CoA + FAD <=> 3-Methylcrotonyl-CoA + FADH2 (R04095, EC 1.3.8.7). Catalysed by acyl-CoA dehydrogenase: RC58_00485, RC58_00960, RC58_01110, RC58_02895, RC58_02930, RC58_03295, RC58_10560, RC58_14630, RC58_15560, RC58_17915, RC58_18490, RC58_19075.
Step 6: 3-Methylcrotonyl-CoA => 3-Methylglutaconyl-CoA. ATP + 3-Methylcrotonyl-CoA + HCO3- <=> ADP + Orthophosphate + 3-Methylglutaconyl-CoA (R04138, EC 6.4.1.4). Catalysed by 3-methylcrotonyl-CoA carboxylase alpha subunit: RC58_07505; 3-methylcrotonyl-CoA carboxylase beta subunit: RC58_07500.
Step 7: 3-Methylglutaconyl-CoA <=> (S)-3-Hydroxy-3-methylglutaryl-CoA. Reaction R02085. No gene is listed for this step.
Step 8: (S)-3-Hydroxy-3-methylglutaryl-CoA => Acetoacetate. (S)-3-Hydroxy-3-methylglutaryl-CoA <=> Acetyl-CoA + Acetoacetate (R01360, EC 4.1.3.4). Catalysed by hydroxymethylglutaryl-CoA lyase: RC58_02905.

## Further reactions
  3-Methyl-2-oxobutanoic acid + Thiamin diphosphate => 2-Methyl-1-hydroxypropyl-ThPP. 3-Methyl-2-oxobutanoic acid + Thiamin diphosphate <=> 2-Methyl-1-hydroxypropyl-ThPP + CO2 (R07599, EC 1.2.4.4). Catalysed by 2-oxoisovalerate dehydrogenase E1 component subunit alpha: RC58_07525; 2-oxoisovalerate dehydrogenase E1 component subunit beta: RC58_07530.
  2-Methyl-1-hydroxypropyl-ThPP + Enzyme N6-(lipoyl)lysine <=> [Dihydrolipoyllysine-residue (2-methylpropanoyl)transferase] S-(2-methylpropanoyl)dihydrolipoyllysine + Thiamin diphosphate (R07600, EC 1.2.4.4). Catalysed by 2-oxoisovalerate dehydrogenase E1 component subunit alpha: RC58_07525; 2-oxoisovalerate dehydrogenase E1 component subunit beta: RC58_07530.
  (S)-3-Methyl-2-oxopentanoic acid + Thiamin diphosphate => 2-Methyl-1-hydroxybutyl-ThPP. (S)-3-Methyl-2-oxopentanoic acid + Thiamin diphosphate <=> 2-Methyl-1-hydroxybutyl-ThPP + CO2 (R07603, EC 1.2.4.4). Catalysed by 2-oxoisovalerate dehydrogenase E1 component subunit alpha: RC58_07525; 2-oxoisovalerate dehydrogenase E1 component subunit beta: RC58_07530.
  Enzyme N6-(lipoyl)lysine + 2-Methyl-1-hydroxybutyl-ThPP => [Dihydrolipoyllysine-residue (2-methylpropanoyl)transferase] S-(2-methylbutanoyl)dihydrolipoyllysine + Thiamin diphosphate. 2-Methyl-1-hydroxybutyl-ThPP + Enzyme N6-(lipoyl)lysine <=> [Dihydrolipoyllysine-residue (2-methylpropanoyl)transferase] S-(2-methylbutanoyl)dihydrolipoyllysine + Thiamin diphosphate (R07604, EC 1.2.4.4). Catalysed by 2-oxoisovalerate dehydrogenase E1 component subunit alpha: RC58_07525; 2-oxoisovalerate dehydrogenase E1 component subunit beta: RC58_07530.
  [Dihydrolipoyllysine-residue (2-methylpropanoyl)transferase] S-(2-methylbutanoyl)dihydrolipoyllysine => (S)-2-Methylbutanoyl-CoA + Enzyme N6-(dihydrolipoyl)lysine. (S)-2-Methylbutanoyl-CoA + Enzyme N6-(dihydrolipoyl)lysine <=> CoA + [Dihydrolipoyllysine-residue (2-methylpropanoyl)transferase] S-(2-methylbutanoyl)dihydrolipoyllysine (R03174, EC 2.3.1.168). Catalysed by 2-oxoisovalerate dehydrogenase E2 component (dihydrolipoyl transacylase): RC58_07535.
  (S)-2-Methylbutanoyl-CoA => 2-Methylbut-2-enoyl-CoA. (S)-2-Methylbutanoyl-CoA + Acceptor <=> 2-Methylbut-2-enoyl-CoA + Reduced acceptor (R03172, EC 1.3.8.5, 1.3.8.7). Catalysed by acyl-CoA dehydrogenase: RC58_00485, RC58_00960, RC58_01110, RC58_02895, RC58_02930, RC58_03295, RC58_10560, RC58_14630, RC58_15560, RC58_17915, RC58_18490, RC58_19075; short-chain 2-methylacyl-CoA dehydrogenase: RC58_07510.
  2-Methylbut-2-enoyl-CoA => (2S,3S)-3-Hydroxy-2-methylbutanoyl-CoA. (2S,3S)-3-Hydroxy-2-methylbutanoyl-CoA <=> 2-Methylbut-2-enoyl-CoA + H2O (R04204, EC 4.2.1.17). Catalysed by enoyl-CoA hydratase: RC58_03465, RC58_07540, RC58_13175, RC58_14070; 3-hydroxyacyl-CoA dehydrogenase / enoyl-CoA hydratase / 3-hydroxybutyryl-CoA epimerase: RC58_10550, RC58_15215.
  (2S,3S)-3-Hydroxy-2-methylbutanoyl-CoA <=> 2-Methylacetoacetyl-CoA. (2S,3S)-3-Hydroxy-2-methylbutanoyl-CoA + NAD+ <=> 2-Methylacetoacetyl-CoA + NADH + H+ (R04203, EC 1.1.1.35). Catalysed by 3-hydroxyacyl-CoA dehydrogenase / enoyl-CoA hydratase / 3-hydroxybutyryl-CoA epimerase: RC58_10550, RC58_15215.
  2-Methylacetoacetyl-CoA => Propanoyl-CoA + Acetyl-CoA. Propanoyl-CoA + Acetyl-CoA <=> CoA + 2-Methylacetoacetyl-CoA (R00927, EC 2.3.1.16). Catalysed by acetyl-CoA acyltransferase: RC58_02145, RC58_04475, RC58_05815, RC58_15555, RC58_16595, RC58_16650.
  Acetyl-CoA <=> Acetoacetyl-CoA. 2 Acetyl-CoA <=> CoA + Acetoacetyl-CoA (R00238, EC 2.3.1.16, 2.3.1.9). Catalysed by acetyl-CoA C-acetyltransferase: RC58_16595, RC58_16650, RC58_00370, RC58_06880, RC58_07020, RC58_07135, RC58_08825, RC58_10555, RC58_11250, RC58_14705, RC58_15220, RC58_15750, RC58_16490; acetyl-CoA acyltransferase: RC58_02145, RC58_04475, RC58_05815, RC58_15555, RC58_16595, RC58_16650.
  [Dihydrolipoyllysine-residue (2-methylpropanoyl)transferase] S-(2-methylpropanoyl)dihydrolipoyllysine => 2-Methylpropanoyl-CoA + Enzyme N6-(dihydrolipoyl)lysine. 2-Methylpropanoyl-CoA + Enzyme N6-(dihydrolipoyl)lysine <=> CoA + [Dihydrolipoyllysine-residue (2-methylpropanoyl)transferase] S-(2-methylpropanoyl)dihydrolipoyllysine (R02662, EC 2.3.1.168). Catalysed by 2-oxoisovalerate dehydrogenase E2 component (dihydrolipoyl transacylase): RC58_07535.
  2-Methylpropanoyl-CoA => 2-Methylprop-2-enoyl-CoA. 2-Methylpropanoyl-CoA + Acceptor <=> 2-Methylprop-2-enoyl-CoA + Reduced acceptor (R02661, EC 1.3.8.5, 1.3.8.7). Catalysed by acyl-CoA dehydrogenase: RC58_00485, RC58_00960, RC58_01110, RC58_02895, RC58_02930, RC58_03295, RC58_10560, RC58_14630, RC58_15560, RC58_17915, RC58_18490, RC58_19075; short-chain 2-methylacyl-CoA dehydrogenase: RC58_07510.
  2-Methylprop-2-enoyl-CoA => (S)-3-Hydroxyisobutyryl-CoA. 2-Methylprop-2-enoyl-CoA + H2O <=> (S)-3-Hydroxyisobutyryl-CoA (R04224, EC 4.2.1.17). Catalysed by enoyl-CoA hydratase: RC58_03465, RC58_07540, RC58_13175, RC58_14070; 3-hydroxyacyl-CoA dehydrogenase / enoyl-CoA hydratase / 3-hydroxybutyryl-CoA epimerase: RC58_10550, RC58_15215.
  (S)-3-Hydroxyisobutyrate <=> (S)-Methylmalonate semialdehyde. (S)-3-Hydroxyisobutyrate + NAD+ <=> (S)-Methylmalonate semialdehyde + NADH + H+ (R05066, EC 1.1.1.31). Catalysed by 3-hydroxyisobutyrate dehydrogenase: RC58_21550.
  (S)-Methylmalonate semialdehyde => Methylmalonate. (S)-Methylmalonate semialdehyde + NAD+ + H2O <=> Methylmalonate + NADH + H+ (R03869, EC 1.2.1.3). Catalysed by aldehyde dehydrogenase (NAD+): RC58_00520, RC58_00975, RC58_01240, RC58_06115, RC58_07375, RC58_15390, RC58_16195.
  3-Methylcrotonyl-CoA <=> 3-Hydroxyisovaleryl-CoA. 3-Hydroxyisovaleryl-CoA <=> 3-Methylcrotonyl-CoA + H2O (R04137, EC 4.2.1.17). Catalysed by enoyl-CoA hydratase: RC58_03465, RC58_07540, RC58_13175, RC58_14070; 3-hydroxyacyl-CoA dehydrogenase / enoyl-CoA hydratase / 3-hydroxybutyryl-CoA epimerase: RC58_10550, RC58_15215.
  Acetoacetate <=> Acetoacetyl-CoA. Succinyl-CoA + Acetoacetate <=> Succinate + Acetoacetyl-CoA (R00410, EC 2.8.3.5). Catalysed by 3-oxoacid CoA-transferase: RC58_19745.
  L-Valine <=> 3-Methyl-2-oxobutanoic acid. L-Valine + 2-Oxoglutarate <=> 3-Methyl-2-oxobutanoic acid + L-Glutamate (R01214, EC 2.6.1.42). Catalysed by branched-chain amino acid aminotransferase: RC58_09380.
  2-Methyl-3-oxopropanoate => Propanoyl-CoA. 2-Methyl-3-oxopropanoate + CoA + NAD+ <=> Propanoyl-CoA + CO2 + NADH + H+ (R00922, EC 1.2.1.27). Catalysed by malonate-semialdehyde dehydrogenase (acetylating) / methylmalonate-semialdehyde dehydrogenase: RC58_21560.
  L-Isoleucine <=> (S)-3-Methyl-2-oxopentanoic acid. L-Isoleucine + 2-Oxoglutarate <=> (S)-3-Methyl-2-oxopentanoic acid + L-Glutamate (R02199, EC 2.6.1.42). Catalysed by branched-chain amino acid aminotransferase: RC58_09380.
  L-3-Aminoisobutanoate <=> (S)-Methylmalonate semialdehyde. L-3-Aminoisobutanoate + 2-Oxoglutarate <=> (S)-Methylmalonate semialdehyde + L-Glutamate (R04188, EC 2.6.1.22). Catalysed by 4-aminobutyrate aminotransferase / (S)-3-amino-2-methylpropionate transaminase / 5-aminovalerate transaminase: RC58_13950.

## Modules complete in this genome
  Propanoyl-CoA metabolism, propanoyl-CoA => succinyl-CoA (M00741)
